methylerythritol phosphate pathway I in [Ruminococcus] lactaris ATCC 29176
Subsystem of Generated by homology with MetaCyc database (JunGeng/Microbiota-D3), a genome-scale metabolic model of [Ruminococcus] lactaris ATCC 29176. It holds 8 reactions and 9 genes.

reaction | equation | compartment | EC | gene rule | PMID
1-deoxy-D-xylulose-5-phosphate synthase;1-deoxy-D-xylulose 5-phosphate synthase;1-deoxyxylulose-5-phosphate synthase | D-glyceraldehyde 3-phosphate + H+ + pyruvate => CO2 + 1-deoxy-D-xylulose 5-phosphate | system | 2.2.1.7 | NQ541_RS00175 [WP_005608530.1] or NQ541_RS05300 [WP_005610084.1] or dxs [WP_005610149.1] | -
1-deoxy-D-xylulose 5-phosphate reductoisomerase;1-deoxy-D-ribulose 5-phosphate reductoisomerase | 2-C-methyl-D-erythritol 4-phosphate + NADP+ <=> 1-deoxy-D-xylulose 5-phosphate + NADPH + H+ | system | 1.1.1.267 | dxr [WP_005611956.1] | -
2-C-methyl-D-erythritol 4-phosphate cytidylyltransferase;4-diphosphocytidyl-2C-methyl-D-erythritol synthase | 2-C-methyl-D-erythritol 4-phosphate + CTP + H+ => 4-(cytidine 5'-diphospho)-2-C-methyl-D-erythritol + diphosphate | system | 2.7.7.60 | WP_044905274.1 | -
4-(cytidine 5'-diphospho)-2-C-methyl-D-erythritol kinase;4-diphosphocytidyl-2-C-methyl-D-erythritol kinase | 4-(cytidine 5'-diphospho)-2-C-methyl-D-erythritol + ATP => 2-phospho-4-(cytidine 5'-diphospho)-2-C-methyl-D-erythritol + ADP + H+ | system | 2.7.1.148 | ispE [WP_005609881.1] | -
2-C-methyl-D-erythritol 2,4-cyclodiphosphate synthase;2C-methyl-D-erythritol 2,4-cyclodiphosphate synthase | 2-phospho-4-(cytidine 5'-diphospho)-2-C-methyl-D-erythritol => 2-C-methyl-D-erythritol-2,4-cyclodiphosphate + CMP | system | 4.6.1.12 | ispF [WP_005609582.1] | -
1-hydroxy-2-methyl-2-(E)-butenyl 4-diphosphate synthase | 2-C-methyl-D-erythritol-2,4-cyclodiphosphate + Reduced-flavodoxins => (E)-4-hydroxy-3-methylbut-2-en-1-yl diphosphate + Oxidized-flavodoxins + H+ + H2O | system | 1.17.7.3 | ispG [WP_044940155.1] | -
isopentenyl-diphosphate:NAD(P)+ oxidoreductase | (E)-4-hydroxy-3-methylbut-2-en-1-yl diphosphate + 2 H+ + 2 Reduced-ferredoxins => isopentenyl diphosphate + 2 Oxidized-ferredoxins + H2O | system | 1.17.7.4 | ispH [WP_005612577.1] | -
dimethylallyl-diphosphate:NAD(P)+ oxidoreductase | (E)-4-hydroxy-3-methylbut-2-en-1-yl diphosphate + 2 H+ + 2 Reduced-ferredoxins => dimethylallyl diphosphate + 2 Oxidized-ferredoxins + H2O | system | 1.17.7.4 | ispH [WP_005612577.1] | -

Genes: ispH, ispG, ispF, NQ541_RS00175, NQ541_RS05300, dxs, dxr, WP_044905274.1, ispE